formate to nitrite electron transfer in [Clostridium] innocuum
Subsystem of Clostridium_innocuum_HFG2 (aitorres2/Analysis-of-Metabolic-Interactions-in-a-Synthetic-Consortium-Including-Butyrogenic-Gut-Microbes), a genome-scale metabolic model of [Clostridium] innocuum. It holds 4 reactions and 2 genes.

1. Ubiquinol:ferricytochrome-c oxidoreductase (rxn06106_c0), EC 7.1.1.8, 1.10.2.2
   2 Cytochrome c3+ + QH2 → 2 H+ + 2 Cytochrome c2+ + Q  (cytosol)
   Genes: contig_11_55178_56635 and contig_2_135774_134596

2. cytochrome-c reductase (menaquinol 7: 3 protons) (rxn10044_c0), EC 7.1.1.8, 1.10.2.2
   H+ [cytosol] + 2 Cytochrome c3+ [cytosol] + mql7 [cytosol] ⇌ 2 Cytochrome c2+ [cytosol] + 3 H+ [extracellular space] + Menaquinone 7 [cytosol]
   Genes: contig_11_55178_56635 and contig_2_135774_134596

3. ubiquinol---cytochrome-c reductase (rxn12750_c0), EC 7.1.1.8, 1.10.2.2
   2 Cytochrome c3+ [extracellular space] + Ubiquinol-8 [extracellular space] → 2 H+ [cytosol] + 2 Cytochrome c2+ [extracellular space] + Ubiquinone-8 [extracellular space]
   Genes: contig_11_55178_56635 and contig_2_135774_134596

4. cytochrome-c reductase (ubiquinol8: 4 protons translocated) (rxn13689_c0), EC 7.1.1.8, 1.10.2.2
   2 Cytochrome c3+ [cytosol] + Ubiquinol-8 [cytosol] → 2 Cytochrome c2+ [cytosol] + 2 H+ [extracellular space] + Ubiquinone-8 [cytosol]
   Genes: contig_11_55178_56635 and contig_2_135774_134596